# Cardiolipin Biosynthesis CL(i-13:0/i-15:0/a-15:0/i-24:0) (SMP0057915, PW058840)

Organism: Homo sapiens
Category: Disease

## Reactions and transport
1. NADH + Dihydroxyacetone phosphate + Hydrogen Ion => NAD + Glycerol 3-phosphate; enzyme: Glycerol-3-phosphate dehydrogenase [NAD(+)], cytoplasmic (GPD1)
2. Isotridecanoyl-CoA + Glycerol 3-phosphate => Coenzyme A + LPA(i-13:0/0:0); enzyme: Glycerol-3-phosphate acyltransferase 1, mitochondrial (GPAM)
3. LPA(i-13:0/0:0) + Isopentadecanoyl-CoA => Coenzyme A + PA(i-13:0/i-15:0); enzyme: 1-acyl-sn-glycerol-3-phosphate acyltransferase epsilon (AGPAT5)
4. PA(i-13:0/i-15:0) + Cytidine triphosphate => CDP-DG(i-13:0/i-15:0) + Pyrophosphate; enzyme: Phosphatidate cytidylyltransferase 2 (CDS2); EC 2.7.7.41
5. CDP-DG(i-13:0/i-15:0) + Glycerol 3-phosphate => Cytidine monophosphate + PGP(i-13:0/i-15:0); enzyme: CDP-diacylglycerol--glycerol-3-phosphate 3-phosphatidyltransferase, mitochondrial (PGS1); EC 2.7.8.5
6. Water + PGP(i-13:0/i-15:0) => PG(i-13:0/i-15:0) + Phosphate; enzyme: Phosphatidylglycerophosphatase and protein-tyrosine phosphatase 1 (PTPMT1)
7. PG(i-13:0/i-15:0) + CDP-DG(a-15:0/i-24:0) => Cytidine monophosphate + CL(i-13:0/i-15:0/a-15:0/i-24:0); enzyme: Cardiolipin synthase (CRLS1)

## Linked pathways
Glycolysis via Dihydroxyacetone phosphate

## Proteins
Phosphatidate cytidylyltransferase 2 (CDS2, O95674); Cardiolipin synthase (CRLS1, Q9UJA2); CDP-diacylglycerol--glycerol-3-phosphate 3-phosphatidyltransferase, mitochondrial (PGS1, Q32NB8); Glycerol-3-phosphate acyltransferase 1, mitochondrial (GPAM, Q9HCL2); Glycerol-3-phosphate dehydrogenase [NAD(+)], cytoplasmic (GPD1, P21695); Phosphatidylglycerophosphatase and protein-tyrosine phosphatase 1 (PTPMT1, Q8WUK0); 1-acyl-sn-glycerol-3-phosphate acyltransferase epsilon (AGPAT5, Q9NUQ2)

## Metabolites
CDP-DG(a-15:0/i-24:0); CDP-DG(i-13:0/i-15:0); CL(i-13:0/i-15:0/a-15:0/i-24:0); Coenzyme A; Cytidine monophosphate; Cytidine triphosphate; Dihydroxyacetone phosphate; Glycerol 3-phosphate; Hydrogen Ion; Isopentadecanoyl-CoA; Isotridecanoyl-CoA; LPA(i-13:0/0:0); NAD; NADH; PA(i-13:0/i-15:0); PG(i-13:0/i-15:0); PGP(i-13:0/i-15:0); Phosphate; Pyrophosphate; Water

## Description
Cardiolipin (CL) is an important component of the inner mitochondrial membrane where it constitutes about 20% of the total lipid composition. It is essential for the optimal function of numerous enzymes that are involved in mitochondrial energy metabolism. (Wikipedia) Cardiolipin biosynthesis occurs mainly in the mitochondria, but there also exists an alternative synthesis route for CDP-diacylglycerol that takes place in the endoplasmic reticulum. This second route may supplement this pathway. All membrane-localized enzymes are coloured dark green in the image. First, dihydroxyacetone phosphate (or glycerone phosphate) from glycolysis is used by the cytosolic enzyme glycerol-3-phosphate dehydrogenase [NAD(+)] to synthesize sn-glycerol 3-phosphate. Second, the mitochondrial outer membrane enzyme glycerol-3-phosphate acyltransferase esterifies an acyl-group to the sn-1 position of sn-glycerol 3-phosphate to form 1-acyl-sn-glycerol 3-phosphate (lysophosphatidic acid or LPA). Third, the enzyme 1-acyl-sn-glycerol-3-phosphate acyltransferase converts LPA into phosphatidic acid (PA or 1,2-diacyl-sn-glycerol 3-phosphate) by esterifying an acyl-group to the sn-2 position of the glycerol backbone. PA is then transferred to the inner mitochondrial membrane to continue cardiolipin synthesis. Fourth, magnesium-dependent phosphatidate cytidylyltransferase catalyzes the conversion of PA into CDP-diacylglycerol. Fifth, CDP-diacylglycerol--glycerol-3-phosphate 3-phosphatidyltransferase synthesizes phosphatidylglycerophosphate (PGP). Sixth, phosphatidylglycerophosphatase and protein-tyrosine phosphatase dephosphorylates PGP to form phosphatidylglycerol (PG). Last, cardiolipin synthase catalyzes the synthesis of cardiolipin by transferring a phosphatidyl group from a second CDP-diacylglycerol to PG. It requires a divalent metal cation cofactor. Newly synthesized cardiolipins undergo remodeling, a process carried out by the enzyme tafazzin. A mutated tafazzin gene disrupts this post-synthetic remodeling and causes Barth syndrome (BTHS), an X-linked human disease (PMID: 16973164). BTHS patients seem to lack acyl specificity and consequently, many potential cardiolipin species can exist (PMID: 16226238).

## References
PMID 16678169, PMID 21173190, PMID 22409430, PMID 18238778, PMID 16460752, PMID 24549054, PMID 7772607, PMID 14702039, PMID 17974005